One subsystem of AGORA2 Escherichia coli O111 H11 str CVM9534, a genome-scale metabolic model of Escherichia coli O111 H11 str CVM9534, version 2.01: 30 reactions and 23 genes.

- D-Arabinose 5-phosphate + H2O + Phosphoenolpyruvate ⇌ 3-Deoxy-D-manno-octulosonate 8-phosphate + phosphate in the cytosol. 3-deoxy-D-manno-octulosonic-acid 8-phosphate synthease, reversible (EC 2.5.1.55), encoded by BE43_RS16685.
- H2O + 3-Deoxy-D-manno-octulosonate 8-phosphate → 3-Deoxy-D-manno-2-octulosonate + phosphate in the cytosol. 3-deoxy-manno-octulosonate-8-phosphatase (EC 3.1.3.45), encoded by BE43_RS21245.
- CTP + 3-Deoxy-D-manno-2-octulosonate → CMP-3-deoxy-D-manno-octulosonate + Diphosphate in the cytosol. 3-deoxy-manno-octulosonate cytidylyltransferase (EC 2.7.7.38), encoded by BE43_RS01200.
- CMP-3-deoxy-D-manno-octulosonate + KDO-lipid IV(A) ⇌ CMP + H+ + KDO(2)-lipid IV(A) in the cytosol. 3-deoxy-D-manno-octulosonic acid transferase (EC 2.4.99.13), no gene assigned.
- Dodecanoyl-ACP (n-C12:0ACP) + KDO(2)-lipid IV(A) → acyl carrier protein + KDO(2)-lipid IV(A) with laurate in the cytosol. Endotoxin Synthesis (lauroyl transferase) (EC 2.3.1.-), encoded by BE43_RS08230 or BE43_RS23045 or BE43_RS28605 or BE43_RS14705.
- KDO(2)-lipid IV(A) with laurate + Myristoyl-ACP (n-C14:0ACP) → acyl carrier protein + KDO(2)-lipid (A) in the cytosol. Endotoxin Synthesis (myristoyl transferase) (EC 2.3.1.-), no gene assigned.
- ADP-L-glycero-D-manno-heptose + KDO(2)-lipid (A) → ADP + H+ + heptosyl-kdo2-lipidA in the cytosol. heptosyltransferase I (LPS core synthesis) (EC 2.4.1.-), encoded by BE43_RS29685.
- ADP-L-glycero-D-manno-heptose + heptosyl-kdo2-lipidA → ADP + H+ + heptosyl-heptosyl-kdo2-lipidA in the cytosol. heptosyltransferase II (LPS core synthesis) (EC 2.4.1.-), encoded by BE43_RS29690.
- ATP + heptosyl-heptosyl-kdo2-lipidA → ADP + H+ + phospho-heptosyl-heptosyl-kdo2-lipidA in the cytosol. LPS heptose kinase I (LPS core synthesis) (EC 2.7.1.166), encoded by BE43_RS29655.
- ADP-L-glycero-D-manno-heptose + phospho-heptosyl-heptosyl-kdo2-lipidA → ADP + H+ + heptosyl-phospho-heptosyl-heptosyl-kdo2-lipidA in the cytosol. heptosyltransferase III (LPS core synthesis) (EC 2.4.1.-), encoded by BE43_RS29645.
- ATP + heptosyl-phospho-heptosyl-heptosyl-kdo2-lipidA → ADP + H+ + phospho-heptosyl-phospho-heptosyl-heptosyl-kdo2-lipidA in the cytosol. LPS heptose kinase II (LPS core synthesis) (EC 2.7.1.167), encoded by BE43_RS29665.
- CMP-3-deoxy-D-manno-octulosonate + phospho-heptosyl-phospho-heptosyl-heptosyl-kdo2-lipidA → CMP + H+ + kdo-phospho-heptosyl-phospho-heptosyl-heptosyl-kdo2-lipidA in the cytosol. 3-deoxy-D-manno-octulosonic acid transferase III (LPS core biosynthesis) (EC 2.4.99.12), no gene assigned.
- dTDP-L-rhamnose + kdo-phospho-heptosyl-phospho-heptosyl-heptosyl-kdo2-lipidA → dTDP + H+ + inner core oligosaccharide lipid A (E coli) in the cytosol. rhamnosyltransferase I (LPS core biosynthesis) (EC 2.4.1.-), no gene assigned.
- inner core oligosaccharide lipid A (E coli) + UDPglucose → glucosyl-inner core oligosaccharide lipid A + H+ + UDP in the cytosol. glucosyltransferase I (LPS core synthesis) (EC 2.4.1.-), encoded by BE43_RS29650.
- glucosyl-inner core oligosaccharide lipid A + UDPglucose → galactosyl-glucosyl-inner core oligosaccharide lipid A + H+ + UDP in the cytosol. galactosyltransferase I (LPS core synthesis) (EC 2.4.1.-), no gene assigned.
- galactosyl-glucosyl-inner core oligosaccharide lipid A + UDPglucose → glucosyl-galactosyl-glucosyl-inner core oligosaccharide lipid A + H+ + UDP in the cytosol. glucosyltransferase II (LPS core synthesis) (EC 2.4.1.-), encoded by BE43_RS29660.
- glucosyl-galactosyl-glucosyl-inner core oligosaccharide lipid A + UDPglucose → glucosyl-glucosyl-galactosyl-glucosyl-inner core oligosaccharide lipid A + H+ + UDP in the cytosol. glucosyltransferase III (LPS core synthesis) (EC 2.4.1.-), no gene assigned.
- ADP-L-glycero-D-manno-heptose + glucosyl-glucosyl-galactosyl-glucosyl-inner core oligosaccharide lipid A → ADP + core oligosaccharide lipid A + H+ in the cytosol. heptosyltransferase IV (LPS core synthesis) (EC 2.4.1.56), encoded by BE43_RS29675.
- CMP-3-deoxy-D-manno-octulosonate + 2,3,23-Tetrakis(beta-hydroxymyristoyl)-D-glucosaminyl-1,6-beta-D-glucosamine 1,4-bisphosphate → CMP + H+ + KDO-lipid IV(A) in the cytosol. 3-deoxy-D-manno-octulosonic acid transferase (EC 2.4.99.12), no gene assigned.
- Sedoheptulose 7-phosphate ⇌ D-Glycero-D-manno-heptose 7-phosphate in the cytosol. sedoheptulose 7-phosphate isomerase (reversible) (EC 5.3.1.-), no gene assigned.
- ATP + D-Glycero-D-manno-heptose 7-phosphate → ADP + D-Glycero-D-manno-heptose 1,7-bisphosphate + H+ in the cytosol. D-glycero-D-manno-heptose 7-phosphate kinase (EC 2.7.1.167, 2.7.7.70), no gene assigned.
- D-Glycero-D-manno-heptose 1,7-bisphosphate + H2O → D-Glycero-D-manno-heptose 1-phosphate + phosphate in the cytosol. D-glycero-D-manno-heptose 1,7-bisphosphate phosphatase (EC 3.1.3.82, 3.1.3.83), encoded by BE43_RS05520.
- ATP + D-Glycero-D-manno-heptose 1-phosphate + H+ → ADP-D-glycero-D-manno-heptose + Diphosphate in the cytosol. D-glycero-D-manno-hepose 1-phosphate adenyltransferase (EC 2.7.1.167, 2.7.7.70), no gene assigned.
- ADP-D-glycero-D-manno-heptose → ADP-L-glycero-D-manno-heptose in the cytosol. ADP-D-glycero-D-manno-heptose epimerase (EC 5.1.3.20), encoded by BE43_RS29695.
- dTDP-4-dehydro-6-deoxy-L-mannose(2-) + H+ + NADPH ⇌ dTDP-L-rhamnose + NADP+ in the cytosol. dTDP-4-dehydrorhamnose reductase, reversible (EC 1.1.1.133), no gene assigned.
- H2O + UDP-3-O-(3-hydroxytetradecanoyl)-N-acetylglucosamine → Acetate + UDP-3-O-(3-hydroxytetradecanoyl)-D-glucosamine in the cytosol. UDP-3-O-acetylglucosamine deacetylase (EC 3.5.1.108), encoded by BE43_RS19840.
- (R)-3-Hydroxytetradecanoyl-[acyl-carrier protein] + UDP-3-O-(3-hydroxytetradecanoyl)-D-glucosamine → acyl carrier protein + H+ + UDP-2,3-bis(3-hydroxytetradecanoyl)glucosamine in the cytosol. UDP-3-O-(3-hydroxymyristoyl)glucosamine acyltransferase (EC 2.3.1.191), encoded by BE43_RS19135 or BE43_RS12165.
- 2,3-Bis(3-hydroxytetradecanoyl)-beta-D-glucosaminyl 1-phosphate + UDP-2,3-bis(3-hydroxytetradecanoyl)glucosamine → H+ + Lipid A Disaccharide + UDP in the cytosol. Lipid A disaccaride synthase (EC 2.4.1.182), encoded by BE43_RS12150.
- ATP + Lipid A Disaccharide → ADP + H+ + 2,3,23-Tetrakis(beta-hydroxymyristoyl)-D-glucosaminyl-1,6-beta-D-glucosamine 1,4-bisphosphate in the cytosol. Tetraacyldisaccharide 4kinase (EC 2.7.1.130), encoded by BE43_RS01185.
- H2O + UDP-2,3-bis(3-hydroxytetradecanoyl)glucosamine → 2 H+ + 2,3-Bis(3-hydroxytetradecanoyl)-beta-D-glucosaminyl 1-phosphate + UMP in the cytosol. UDP-sugar hydrolase (EC 3.6.1.45), encoded by BE43_RS26085.

Genes: BE43_RS29695, BE43_RS08230, BE43_RS23045, BE43_RS28605, BE43_RS14705, BE43_RS29650, BE43_RS29660, BE43_RS05520, BE43_RS29655, BE43_RS29665, BE43_RS29685, BE43_RS29690, BE43_RS29645, BE43_RS29675, BE43_RS01200, BE43_RS21245, BE43_RS16685, BE43_RS12150, BE43_RS01185, BE43_RS19135, BE43_RS12165, BE43_RS19840, BE43_RS26085

Subsystem: Lipopolysaccharide biosynthesis